One subsystem of Path2Models BMID000000142627, a genome-scale metabolic model of Psychromonas sp. CNPT3: 37 reactions and 36 genes.
The model assigns no subsystems; reactions are grouped by the KEGG pathway of their KEGG reaction, so a group may be only a fragment of its pathway. Arrows are two-way because the pipeline did not curate directions.

reaction | equation | compartment | EC | gene rule | PMID
UTP:alpha-D-glucose-1-phosphate uridylyltransferase | H(+) + diphosphate(3-) + UDP-D-glucose(2-) ⇌ H(+) + UTP (3-) + alpha-D-glucose 1-phosphate(2-) | intracellular | 2.7.7.9 | PCNPT3_03960 | -
alpha-D-Glucose 1-phosphate 1,6-phosphomutase | alpha-D-glucose 6-phosphate(2-) ⇌ alpha-D-glucose 1-phosphate(2-) | intracellular | 5.4.2.10, 5.4.2.2, 5.4.2.5, 5.4.2.6, 5.4.2.8 | PCNPT3_03065 | -
UDP-glucose:alpha-D-galactose-1-phosphate uridylyltransferase | alpha-D-galactose 1-phosphate(2-) + UDP-D-glucose(2-) ⇌ alpha-D-glucose 1-phosphate(2-) + UDP-alpha-D-galactose | intracellular | 2.7.7.12 | PCNPT3_05725 | -
UDP-glucose 4-epimerase | UDP-D-glucose(2-) ⇌ UDP-alpha-D-galactose | intracellular | 5.1.3.2 | PCNPT3_01660 or PCNPT3_05720 | -
UTP:alpha-D-galactose-1-phosphate uridylyltransferase | H(+) + diphosphate(3-) + UDP-alpha-D-galactose ⇌ H(+) + UTP (3-) + alpha-D-galactose 1-phosphate(2-) | intracellular | 2.7.7.10 | PCNPT3_05725 | -
ATP:D-galactose 1-phosphotransferase | H(+) + alpha-D-galactose 1-phosphate(2-) + ADP ⇌ ATP + D-galactopyranose | intracellular | 2.7.1.6 | PCNPT3_05730 | -
UTP:N-acetyl-alpha-D-glucosamine-1-phosphate uridylyltransferase | H(+) + diphosphate(3-) + UDP-N-acetyl-alpha-D-glucosamine(2-) ⇌ H(+) + UTP (3-) + N-acetyl-alpha-D-glucosamine 1-phosphate(2-) | intracellular | 2.7.7.23 | PCNPT3_11440 | -
Acetyl-CoA:D-glucosamine-1-phosphate N-acetyltransferase | H(+) + CoA + N-acetyl-alpha-D-glucosamine 1-phosphate(2-) ⇌ acetyl-CoA(4-) + alpha-D-glucosamine 1-phosphate(1-) | intracellular | 2.3.1.157 | PCNPT3_11440 | -
acetyl-CoA:D-glucosamine-6-phosphate N-acetyltransferase | H(+) + CoA + N-acetyl-D-glucosamine 6-phosphate ⇌ acetyl-CoA(4-) + 2-ammonio-2-deoxy-D-glucopyranose 6-phosphate(1-) | intracellular | 2.3.1.4 | PCNPT3_11155 | -
L-glutamine:D-fructose-6-phosphate isomerase (deaminating) | L-glutamine zwitterion + beta-D-fructofuranose 6-phosphate(2-) ⇌ 2-ammonio-2-deoxy-D-glucopyranose 6-phosphate(1-) + L-glutamate | intracellular | 2.6.1.16 | PCNPT3_00720 or PCNPT3_04380 or PCNPT3_11150 | -
D-glucosamine-6-phosphate aminohydrolase (ketol isomerizing) | H2O + 2-ammonio-2-deoxy-D-glucopyranose 6-phosphate(1-) ⇌ NH4(+) + beta-D-fructofuranose 6-phosphate(2-) | intracellular | 3.5.99.6 | PCNPT3_11150 or PCNPT3_04380 or PCNPT3_00720 | -
alpha-D-Glucose 6-phosphate ketol-isomerase | beta-D-fructofuranose 6-phosphate(2-) ⇌ alpha-D-glucose 6-phosphate(2-) | intracellular | 5.3.1.9 | PCNPT3_02595 | -
Protein-N(pai)-phosphohistidine:sugar N(pai)-phosphotransferase | 2 H(+) + alpha-D-glucose 6-phosphate(2-) + Protein histidine ⇌ D-glucopyranose + Protein N(pi)-phospho-L-histidine | intracellular | 2.7.1.69 | PCNPT3_07120 or PCNPT3_08220 | -
Protein-N(pai)-phosphohistidine:sugar N(pai)-phosphotransferase | 2 H(+) + N-acetyl-beta-muramate 6-phosphate + Protein histidine ⇌ N-acetylmuramate + Protein N(pi)-phospho-L-histidine | intracellular | 2.7.1.69 | PCNPT3_07120 or PCNPT3_07835 | -
Protein-N(pai)-phosphohistidine:sugar N(pai)-phosphotransferase | 2 H(+) + N-acetyl-D-glucosamine 6-phosphate + Protein histidine ⇌ N-acetyl-D-glucosamine + Protein N(pi)-phospho-L-histidine | intracellular | 2.7.1.69 | PCNPT3_11145 | -
chitobiose N-acetylglucosaminohydrolase | N,N'-diacetylchitobiose + H2O ⇌ 2 N-acetyl-D-glucosamine | intracellular | 3.2.1.52 | PCNPT3_05900 | -
ATP:alpha-D-glucose 6-phosphotransferase | H(+) + alpha-D-glucose 6-phosphate(2-) + ADP ⇌ ATP + alpha-D-glucose | intracellular | 2.7.1.1, 2.7.1.2 | PCNPT3_05310 | -
Polyphosphate:D-glucose 6-phosphotransferase | an oligophosphate + alpha-D-glucose ⇌ an oligophosphate + alpha-D-glucose 6-phosphate(2-) | intracellular | 2.7.1.63 | PCNPT3_05310 | -
D-mannose-6-phosphate aldose-ketose-isomerase | beta-D-fructofuranose 6-phosphate(2-) ⇌ D-mannopyranose 6-phosphate(2-) | intracellular | 5.3.1.8 | PCNPT3_00970 | -
N-Acetyl-D-glucosamine-6-phosphate amidohydrolase | H2O + N-acetyl-D-glucosamine 6-phosphate ⇌ acetate + 2-ammonio-2-deoxy-D-glucopyranose 6-phosphate(1-) | intracellular | 3.5.1.25 | PCNPT3_11155 | -
D-Glucosamine 1-phosphate 1,6-phosphomutase | alpha-D-glucosamine 1-phosphate(1-) ⇌ 2-ammonio-2-deoxy-D-glucopyranose 6-phosphate(1-) | intracellular | 5.4.2.10, 5.4.2.2 | PCNPT3_09130 | -
UDP-glucuronate 4-epimerase | UDP-alpha-D-galacturonate ⇌ UDP-alpha-D-glucuronate(3-) | intracellular | 5.1.3.6 | PCNPT3_02605 | -
UDP-glucose:NAD+ 6-oxidoreductase | H2O + UDP-D-glucose(2-) + 2 NAD(+) ⇌ 3 H(+) + 2 NADH(2-) + UDP-alpha-D-glucuronate(3-) | intracellular | 1.1.1.22 | PCNPT3_11680 | -
UDP-N-acetyl-D-mannosamine:NAD+ 1-oxidoreductase | H2O + 2 NAD(+) + UDP-N-acetyl-alpha-D-mannosamine ⇌ 3 H(+) + 2 NADH(2-) + UDP-N-acetyl-alpha-D-mannosaminouronate | intracellular | 1.1.1.336 | PCNPT3_01335 or PCNPT3_05450 or PCNPT3_11745 | -
UDP-N-acetylmuramate:NADP+ oxidoreductase | H(+) + NADH(2-) + UDP-N-acetyl-3-O-(1-carboxylatovinyl)-alpha-D-glucosamine ⇌ UDP-N-acetyl-alpha-D-muramate + NAD(+) | intracellular | 1.1.1.158 | PCNPT3_12395 | -
UDP-N-acetylmuramate:NADP+ oxidoreductase | H(+) + UDP-N-acetyl-3-O-(1-carboxylatovinyl)-alpha-D-glucosamine + NADPH ⇌ NADP(+) + UDP-N-acetyl-alpha-D-muramate | intracellular | 1.1.1.158 | PCNPT3_12395 | -
UDP-N-acetyl-D-glucosamine 2-epimerase | H2O + UDP-N-acetyl-alpha-D-glucosamine(2-) ⇌ H(+) + UDP + N-acetyl-alpha-D-mannosamine | intracellular | 3.2.1.-, 3.2.1.183, 5.1.3.14 | PCNPT3_01340 or PCNPT3_05445 or PCNPT3_11750 | -
ATP:N-acyl-D-mannosamine 6-phosphotransferase | H(+) + N-acetyl-D-mannosamine-6-phosphate + ADP ⇌ ATP + N-acetyl-alpha-D-mannosamine | intracellular | 2.7.1.59, 2.7.1.60 | PCNPT3_12655 | -
phosphoenolpyruvate:N-acetyl-D-mannosamine C-(1-carboxyvinyl)transferase (phosphate-hydrolysing, 2-carboxy-2-oxoethyl-forming) | H2O + N-acetyl-alpha-D-mannosamine + phosphoenolpyruvate ⇌ N-acetylneuraminate + phosphate | intracellular | 2.5.1.56, 4.1.3.19 | PCNPT3_05235 | -
CTP:N-acetylneuraminate cytidylyltransferase | H(+) + diphosphate(3-) + CMP-N-acetyl-beta-neuraminate ⇌ N-acetylneuraminate + CTP(3-) | intracellular | 2.7.7.43 | PCNPT3_05225 | -
D-Mannitol:NAD+ 2-oxidoreductase | pyruvate + N-acetyl-alpha-D-mannosamine ⇌ N-acetylneuraminate | intracellular | 4.1.3.3 | PCNPT3_12670 | -
CTP:N-glycoloylneuraminate cytidylyltransferase | H(+) + diphosphate(3-) + CMP-N-glycoloyl-beta-neuraminate(2-) ⇌ N-glycoloylneuraminate + CTP(3-) | intracellular | 2.7.7.43 | PCNPT3_05225 | -
UDP-N-acetyl-D-glucosamine 2-epimerase | UDP-N-acetyl-alpha-D-glucosamine(2-) ⇌ UDP-N-acetyl-alpha-D-mannosamine | intracellular | 5.1.3.14 | PCNPT3_01340 or PCNPT3_05445 or PCNPT3_11750 | -
Phosphoenolpyruvate:UDP-N-acetyl-D-glucosamine 1-carboxyvinyl-transferase | UDP-N-acetyl-alpha-D-glucosamine(2-) + phosphoenolpyruvate ⇌ UDP-N-acetyl-3-O-(1-carboxylatovinyl)-alpha-D-glucosamine + phosphate | intracellular | 2.5.1.7 | PCNPT3_09735 | -
N-Acetyl-D-glucosamine 6-phosphate 2-epimerase | N-acetyl-D-glucosamine 6-phosphate ⇌ N-acetyl-D-mannosamine-6-phosphate | intracellular | 5.1.3.9 | PCNPT3_12660 | -
phosphoenolpyruvate:N-acetyl-D-mannosamine-6-phosphate C-(1-carboxyvinyl)transferase (phosphate-hydrolysing, 2-carboxy-2-oxoethyl-forming) | N-acetyl-D-mannosamine-6-phosphate + H2O + phosphoenolpyruvate ⇌ N-acetylneuraminate-9-phosphate + phosphate | intracellular | 2.5.1.56, 2.5.1.57 | PCNPT3_05235 | -
N-acetylmuramate 6-phosphate hydro-lyase (N-acetyl-D-glucosamine 6-phosphate forming) | (R)-lactate + N-acetyl-D-glucosamine 6-phosphate ⇌ N-acetyl-beta-muramate 6-phosphate + H2O | intracellular | 4.2.1.126 | PCNPT3_07840 | -

Subsystem: Amino sugar and nucleotide sugar metabolism